AGORA 1.03 Gordonia terrae C-6: Phenylalanine metabolism
Organism: Gordonia terrae C-6
15 reactions and 21 genes.

1. 3-deoxy-D-arabino-heptulosonate 7-phosphate synthetase (DDPA), EC 2.5.1.54
   D-Erythrose 4-phosphate + Water + Phosphoenolpyruvate => 2-Dehydro-3-deoxy-D-arabino-heptonate 7-phosphate + hydrogenphosphate  (cytosol)
   Genes: (g.31992.CDS.1759) and (g.31992.CDS.3942)

2. 3-dehydroquinate synthase (DHQS), EC 4.2.3.4
   2-Dehydro-3-deoxy-D-arabino-heptonate 7-phosphate => 3-Dehydroquinate + hydrogenphosphate  (cytosol)
   Genes: g.31992.CDS.557

3. 3-dehydroquinate dehydratase, irreversible (DHQTi), EC 4.2.1.10
   3-Dehydroquinate => 3-Dehydroshikimate + Water  (cytosol)
   Genes: g.31992.CDS.2653

4. shikimate dehydrogenase (SHK3Dr), EC 1.1.1.25, 1.1.1.282
   3-Dehydroshikimate + proton + Nicotinamide adenine dinucleotide phosphate - reduced <=> Nicotinamide adenine dinucleotide phosphate + Shikimate  (cytosol)
   Genes: ((g.31992.CDS.315)) or ((g.31992.CDS.447))

5. shikimate kinase (SHKK), EC 2.7.1.71
   ATP + Shikimate => ADP + proton + Shikimate 5-phosphate  (cytosol)
   Genes: 1316928.3.peg.488

6. 3-phosphoshikimate 1-carboxyvinyltransferase (PSCVT), EC 2.5.1.19
   Phosphoenolpyruvate + Shikimate 5-phosphate <=> 5-O-(1-Carboxyvinyl)-3-phosphoshikimate + hydrogenphosphate  (cytosol)
   Genes: 1316928.3.peg.4304

7. chorismate synthase (CHORS), EC 4.2.3.5
   5-O-(1-Carboxyvinyl)-3-phosphoshikimate => chorismate + hydrogenphosphate  (cytosol)
   Genes: 1316928.3.peg.487

8. chorismate mutase (CHORM), EC 5.4.99.5
   chorismate => Prephenate  (cytosol)
   Genes: 1316928.3.peg.3231

9. L-arogenate:2-oxoglutarate aminotransferase (LARGNAT)
   L-Arogenate + Oxaloacetate <=> L-aspartate(1-) + Prephenate  (cytosol)
   Genes: 1316928.3.peg.1371 or 1316928.3.peg.1899 or 1316928.3.peg.2853 or 1316928.3.peg.3347 or 1316928.3.peg.3809 or 1316928.3.peg.558

10. prephenate dehydratase (PPNDH), EC 4.2.1.51, 4.2.1.91
   proton + Prephenate => carbon dioxide + Water + keto-phenylpyruvate  (cytosol)
   Genes: 1316928.3.peg.3608

11. Phenylalanine Transaminase (PHETA1), EC 2.6.1.1, 2.6.1.5, 2.6.1.57
   2-Oxoglutarate + L-phenylalanine <=> L-glutamate(1-) + keto-phenylpyruvate  (cytosol)
   Genes: 1316928.3.peg.558 or 1316928.3.peg.1899 or 1316928.3.peg.2853

12. Phenylpyruvate:Oxygen Oxidoreductase (Hydroxylating, Decarboxylating) (PPOR), EC 1.13.11.27
   O2 + keto-phenylpyruvate => 2-Hydroxyphenylacetate + carbon dioxide  (cytosol)
   Genes: ((g.31992.CDS.810)) or ((g.31992.CDS.810))

13. 2-oxopent-4-enoate hydratase (OP4ENH), EC 4.2.1.80
   Water + 2-Oxopent-4-enoate => 4-Hydroxy-2-oxopentanoate  (cytosol)
   Genes: g.31992.CDS.1012

14. 4-hydroxy-2-oxopentanoate aldolase (HOPNTAL), EC 4.1.2, 4.1.2.n4, 4.1.3.39
   4-Hydroxy-2-oxopentanoate => acetaldehyde + pyruvate  (cytosol)
   Genes: ((g.31992.CDS.1354)) or ((g.31992.CDS.1354))

15. L-Phenylalanine Carboxy-Lyase (PHYCBOXL), EC 4.1.1.28, 4.1.1.53
   proton + L-phenylalanine => carbon dioxide + 2-phenylethanaminium  (cytosol)
   Genes: g.31992.CDS.681